propanoate fermentation to 2-methylbutanoate in Ectocarpus
Subsystem of phaeogem Ectocarpus sp6 SP, a genome-scale metabolic model of Ectocarpus. It holds 3 reactions and 9 genes.

reaction | equation | compartment | EC | gene rule | PMID
1.1.1.178-RXN: (2S,3S)-3-hydroxy-2-methylbutanoyl-CoA:NAD+ oxidoreductase | NAD+ + (2S,3S)-3-hydroxy-2-methylbutanoyl-CoA <-> 2-methylacetoacetyl-CoA + H+ + NADH | cytosol | - | Ecto_sp6_S_contig63_15159_1 | -
METHYLACETOACETYLCOATHIOL-RXN: Propanoyl-CoA:acetyl-CoA C-acyltransferase | 2-methylacetoacetyl-CoA + CoA <-> propanoyl-CoA + acetyl-CoA | cytosol | - | (Ecto_sp6_S_contig43_12239_1) or (Ecto_sp6_S_contig101_808_1) or (Ecto_sp6_S_contig13_2729_1) or (Ecto_sp6_S_contig8_17181_1) or (Ecto_sp6_S_contig3_8896_1) or (Ecto_sp6_S_contig28_8347_1) | -
2-METHYLACYL-COA-DEHYDROGENASE-RXN: 2-methyl branched chain acyl-CoA dehydrogenase | (2S)-2-methylbutanoyl-CoA + an oxidized electron-transfer flavoprotein + H+ <-> (E)-2-methylcrotonoyl-CoA + a reduced electron-transfer flavoprotein | cytosol | - | (Ecto_sp6_S_contig21_6574_1) or (Ecto_sp6_S_contig45_12446_1) | -

Genes: Ecto_sp6_S_contig63_15159_1, Ecto_sp6_S_contig21_6574_1, Ecto_sp6_S_contig45_12446_1, Ecto_sp6_S_contig43_12239_1, Ecto_sp6_S_contig101_808_1, Ecto_sp6_S_contig13_2729_1, Ecto_sp6_S_contig8_17181_1, Ecto_sp6_S_contig3_8896_1, Ecto_sp6_S_contig28_8347_1